One subsystem of halo_metacyc_kegg (Halo-GEM), a genome-scale metabolic model of an organism that the file does not name: 4 reactions and 5 genes.

1. glutamate dehydrogenase, EC 1.4.1.3
   L-glutamate + NAD(P)+ + H2O <-> 2-oxoglutarate + ammonium + NADH-P-OR-NOP + H+  (system)
   Genes: TD01GL000864

2. 4-aminobutyrate transaminase;gamma-aminobutyrate transaminase;4-aminobutyrate aminotransferase, EC 2.6.1.19
   2-oxoglutarate + 4-aminobutanoate <-> L-glutamate + succinate semialdehyde  (system)
   Genes: TD01GL003369 or TD01GL003508

3. glutamate decarboxylase;glutamate decarboxylase B;glutamate decarboxylase A, EC 4.1.1.15
   L-glutamate + H+ -> 4-aminobutanoate + CO2  (system)
   Genes: TD01GL003714

4. succinate semialdehyde dehydrogenase;succinate semialdehyde dehydrogenase (NAD+);succinate-semialdehyde dehydrogenase (NAD+), EC 1.2.1.24
   NAD+ + succinate semialdehyde + H2O -> NADH + 2 H+ + succinate  (system)
   Genes: TD01GL002821

Genes: TD01GL000864, TD01GL002821, TD01GL003714, TD01GL003369, TD01GL003508

Subsystem: GABA shunt